One subsystem of CHCC4895 (Chrats-Melkonian/mi_cheese), a genome-scale metabolic model of an organism or community that the file does not name: 19 reactions and 22 genes.
The model file names no subsystems; reactions are grouped by the subsystem or pathway that their identifiers have in BiGG, VMH, KEGG or MetaCyc, so a group may be only a fragment of its pathway.

reaction | equation | compartment | EC | gene rule | PMID
3-deoxy-D-arabino-heptulosonate 7-phosphate synthetase | D-Erythrose 4-phosphate + H2O + Phosphoenolpyruvate → 2-Dehydro-3-deoxy-D-arabino-heptonate 7-phosphate + Phosphate | cytosol | 2.5.1.54 | CHCC4895_ID_5_206 | -
3-dehydroquinate synthase | 2-Dehydro-3-deoxy-D-arabino-heptonate 7-phosphate → 3-Dehydroquinate + Phosphate | cytosol | 4.2.3.4 | CHCC4895_ID_11_31 or CHCC4895_ID_11_37 | -
3-dehydroquinate dehydratase, irreversible | 3-Dehydroquinate → 3-Dehydroshikimate + H2O | cytosol | 4.2.1.10 | CHCC4895_ID_11_39 | -
Shikimate dehydrogenase | 3-Dehydroshikimate + H+ + NADPH ⇌ NADP+ + Shikimate | cytosol | 1.1.1.282 | CHCC4895_ID_11_38 | -
Shikimate kinase | ATP + Shikimate → ADP + H+ + Shikimate 5-phosphate | cytosol | 2.7.1.71 | CHCC4895_ID_11_31 | -
3-phosphoshikimate 1-carboxyvinyltransferase | Phosphoenolpyruvate + Shikimate 5-phosphate ⇌ 5-O-(1-Carboxyvinyl)-3-phosphoshikimate + Phosphate | cytosol | 2.5.1.19 | CHCC4895_ID_11_32 | -
Chorismate synthase | 5-O-(1-Carboxyvinyl)-3-phosphoshikimate → Chorismate + Phosphate | cytosol | 4.2.3.5 | CHCC4895_ID_11_36 | -
Anthranilate synthase | Chorismate + L-Glutamine → Anthranilate + L-Glutamate + H+ + Pyruvate | cytosol | 4.1.3.27 | CHCC4895_ID_22_49 or CHCC4895_ID_5_73 or (CHCC4895_ID_5_74 and CHCC4895_ID_5_75) | -
Anthranilate phosphoribosyltransferase | Anthranilate + 5-Phospho-alpha-D-ribose 1-diphosphate → Diphosphate + N-(5-Phospho-D-ribosyl)anthranilate | cytosol | 2.4.2.18 | CHCC4895_ID_5_73 | -
Phosphoribosylanthranilate isomerase (irreversible) | N-(5-Phospho-D-ribosyl)anthranilate → 1-(2-Carboxyphenylamino)-1-deoxy-D-ribulose 5-phosphate | cytosol | 5.3.1.24 | CHCC4895_ID_5_71 or CHCC4895_ID_5_72 | -
Indole-3-glycerol-phosphate synthase | 1-(2-Carboxyphenylamino)-1-deoxy-D-ribulose 5-phosphate + H+ → C'-(3-Indolyl)-glycerol 3-phosphate + CO2 + H2O | cytosol | 4.1.1.48 | CHCC4895_ID_5_72 | -
Tryptophan synthase (indoleglycerol phosphate) | C'-(3-Indolyl)-glycerol 3-phosphate + L-Serine → Glyceraldehyde 3-phosphate + H2O + L-Tryptophan | cytosol | 4.2.1.20 | CHCC4895_ID_5_70 or (CHCC4895_ID_5_69 and CHCC4895_ID_5_70) | -
Tryptophan synthase (indoleglycerol phosphate) | C'-(3-Indolyl)-glycerol 3-phosphate → Glyceraldehyde 3-phosphate + Indole | cytosol | 4.2.1.20 | CHCC4895_ID_5_69 | -
Tryptophan synthase (indole) | Indole + L-Serine → H2O + L-Tryptophan | cytosol | 4.2.1.20 | CHCC4895_ID_5_70 | -
Phenylalanine transaminase | 2-Oxoglutarate + L-Phenylalanine ⇌ L-Glutamate + Phenylpyruvate | cytosol | 2.6.1.9 | CHCC4895_ID_22_26 or CHCC4895_ID_2_55 or CHCC4895_ID_9_38 | -
Tyrosine transaminase | 2-Oxoglutarate + L-Tyrosine ⇌ 3-(4-Hydroxyphenyl)pyruvate + L-Glutamate | cytosol | 2.6.1.1, 2.6.1.5, 2.6.1.57 | CHCC4895_ID_22_26 or CHCC4895_ID_9_38 | -
Chorismate mutase | Chorismate → Prephenate | cytosol | 5.4.99.5 | CHCC4895_ID_14_89 or CHCC4895_ID_5_76 | -
Prephenate dehydrogenase | NAD+ + Prephenate → 3-(4-Hydroxyphenyl)pyruvate + CO2 + NADH | cytosol | 1.3.1.12 | CHCC4895_ID_11_35 or CHCC4895_ID_14_89 or CHCC4895_ID_5_76 | -
Prephenate dehydratase | H+ + Prephenate → CO2 + H2O + Phenylpyruvate | cytosol | 4.2.1.91 | CHCC4895_ID_11_30 or CHCC4895_ID_14_89 | -

Genes: CHCC4895_ID_5_73, CHCC4895_ID_22_49, CHCC4895_ID_5_74, CHCC4895_ID_5_75, CHCC4895_ID_14_89, CHCC4895_ID_5_76, CHCC4895_ID_11_36, CHCC4895_ID_5_206, CHCC4895_ID_11_31, CHCC4895_ID_11_37, CHCC4895_ID_11_39, CHCC4895_ID_5_72, CHCC4895_ID_22_26, CHCC4895_ID_2_55, CHCC4895_ID_9_38, CHCC4895_ID_11_35, CHCC4895_ID_11_30, CHCC4895_ID_5_71, CHCC4895_ID_11_32, CHCC4895_ID_11_38, CHCC4895_ID_5_70, CHCC4895_ID_5_69

Subsystem: Tyrosine, Tryptophan, and Phenylalanine Metabolism